AGORA2 Escherichia coli AA86: Vitamin B12 metabolism
Organism: Escherichia coli AA86
20 reactions and 14 genes.

1. adenosylcobinamide-phosphate synthase, EC 6.3.1.10
   adenosyl-cobyric acid + 1-Aminopropan-2-ol + ATP → Adenosyl cobinamide + ADP + H+ + phosphate  (cytosol)
   Genes: 1004153.3.1235.peg
   MetaNetX MNXR81553

2. Adenosyl cobinamide kinase, EC 2.7.1.156
   Adenosyl cobinamide + ATP → Adenosyl cobinamide phosphate + ADP + H+  (cytosol)
   Genes: ECAA86_RS11930 or (WP_000951883.1 or ECAA86_RS20755)
   MetaNetX MNXR81559

3. Adenosyl cobinamide phosphate guanyltransferase, EC 2.7.1.156
   Adenosyl cobinamide phosphate + GTP + H+ → Adenosine-GDP-cobinamide + Diphosphate  (cytosol)
   Genes: 1004153.3.2154_35.peg
   MetaNetX MNXR356

4. Adenosylcobalamin 5-phosphate synthase, EC 3.1.3.73
   Adenosine-GDP-cobinamide + N1-(alpha-D-ribosyl)-5,6-dimethylbenzimidazole → Adenosylcobalamin + GMP + H+  (cytosol)
   Genes: 1004153.3.2153_37.peg
   MetaNetX MNXR81563

5. cob(I)alamin adenosyltransferase, EC 2.5.1.17
   ATP + Cob(I)alamin + H+ ⇌ Adenosylcobalamin + triphosphate(5-)  (cytosol)
   MetaNetX MNXR81874

6. Cobinamide adenyltransferase, EC 2.5.1.17
   ATP + Cobinamide + H+ ⇌ Adenosyl cobinamide + triphosphate(5-)  (cytosol)
   Genes: ECAA86_RS15045
   MetaNetX MNXR81868

7. Adenosyl cobinamide kinase (GTP), EC 2.7.1.156
   Adenosyl cobinamide + GTP → Adenosyl cobinamide phosphate + GDP + H+  (cytosol)
   Genes: ECAA86_RS11930 or (ECAA86_RS20755 or WP_000951883.1)
   MetaNetX MNXR85460

8. adenosylcobinamide-phosphate synthase, EC 6.3.1.10
   adenosyl-cobyric acid + D-1-Aminopropan-2-ol O-phosphate + ATP → Adenosyl cobinamide phosphate + ADP + H+ + phosphate  (cytosol)
   Genes: 1004153.3.1235.peg
   MetaNetX MNXR469

9. precorrin-4 C11-methyltransferase, EC 2.1.1.133
   S-Adenosyl-L-methionine + cobalt-precorrin 4 → S-Adenosyl-L-homocysteine + cobalt-precorrin 5 + H+  (cytosol)
   MetaNetX MNXR68568

10. S adenosyl L methionine precorrin 1 C methyltransferase
   S-Adenosyl-L-methionine + Precorrin 1 ⇌ S-Adenosyl-L-homocysteine + dihydrosirohydrochlorin  (cytosol)
   Genes: ECAA86_RS05520
   MetaNetX MNXR6043

11. S adenosyl L methionine uroporphyrinogen III C methyltransferase
   S-Adenosyl-L-methionine + Uroporphyrinogen III ⇌ S-Adenosyl-L-homocysteine + H+ + Precorrin 1  (cytosol)
   Genes: ECAA86_RS05520
   MetaNetX MNXR5475

12. sirohydrochlorin dehydrogenase (NAD), EC 1.3.1.76, 2.1.1.107
   dihydrosirohydrochlorin + NAD+ → H+ + NADH + sirohydrochlorin  (cytosol)
   Genes: 1004153.3.3593_1_2.peg or 1004153.3.3593_1_2.peg
   MetaNetX MNXR69898

13. sirohydrochlorin ferrochelatase, EC 2.1.1.107, 1.3.1.76, 4.99.1.4
   Fe2+ + sirohydrochlorin → 3 H+ + Siroheme  (cytosol)
   Genes: ECAA86_RS05520
   MetaNetX MNXR69900

14. precorrin-5 C1-methyltransferase, EC 2.1.1.-
   S-Adenosyl-L-methionine + cobalt-precorrin 5 + H2O → Acetaldehyde + S-Adenosyl-L-homocysteine + cobalt-precorrin 6 + H+  (cytosol)
   MetaNetX MNXR68569

15. Oxygen Independent coproporphyrinogen-III oxidase, EC 1.3.99.22
   2 S-Adenosyl-L-methionine + Coproporphyrinogen III → 2 CO2 + 2 5-Deoxyadenosine + 2 L-methionine + Protoporphyrinogen IX  (cytosol)
   Genes: ECAA86_RS02790
   MetaNetX MNXR1273

16. protoporphyrinogen oxidase (anaerobic), EC 1.3.3.4
   3 Fumarate + Protoporphyrinogen IX → Protoporphyrin + 3 Succinate  (cytosol)
   Genes: ECAA86_RS02870
   MetaNetX MNXR69778

17. cob(II)yrinic acid a,c-diamide reductase, EC 1.16.8.1
   2 Cob(II)yrinate a,c diamide + NADH → 2 Cob(I)yrinate a,c diamide + H+ + NAD+  (cytosol)
   MetaNetX MNXR71302

18. cob(I)yrinic acid a,c-diamide adenosyltransferase, EC 2.5.1.17
   ATP + Cob(I)yrinate a,c diamide + H+ → Adenosyl cobyrinate diamide + triphosphate(5-)  (cytosol)
   Genes: 1004153.3.1465_29.peg or 1004153.3.2626_31.peg
   MetaNetX MNXR82082

19. L threonine kinase, EC 2.7.1.177
   ATP + L-threonine → ADP + H+ + L-Threonine O-3-phosphate  (cytosol)
   MetaNetX MNXR27465

20. alpha-ribazole 5-phosphate phosphatase, EC 3.1.3.-
   N1-(5-Phospho-alpha-D-ribosyl)-5,6-dimethylbenzimidazole + H2O → phosphate + N1-(alpha-D-ribosyl)-5,6-dimethylbenzimidazole  (cytosol)
   Genes: ECAA86_RS18435
   MetaNetX MNXR4671